LF_bin_15_pep (JianfengLiu1/Biohydrogen_GEMs_iMeta): Oxidative Phosphorylation
Organism: an organism or community that the file does not name
13 reactions and 12 genes.
The model file names no subsystems; reactions are grouped by the subsystem or pathway that their identifiers have in BiGG, VMH, KEGG or MetaCyc, so a group may be only a fragment of its pathway.

1. Cytochrome oxidase bo3 (ubiquinol-8: 4 protons) (periplasm)
   4 H+ [cytosol] + 0.5 O2 [cytosol] + Ubiquinol-8 [cytosol] => H2O [cytosol] + 4 H+ [periplasm] + Ubiquinone-8 [cytosol]
   MetaNetX MNXR97036

2. Formate dehydrogenase (quinone-8) (periplasm)
   Formate [periplasm] + 2 H+ [cytosol] + Ubiquinone-8 [cytosol] => CO2 [periplasm] + H+ [periplasm] + Ubiquinol-8 [cytosol]
   Genes: LF_bin_15_GM002075
   Rhea 29075, 29076; MetaNetX MNXR99478

3. Formate Dehydrogenase (menaquinone-8) (periplasm)
   Formate [periplasm] + 2 H+ [cytosol] + Menaquinone 8 [cytosol] => CO2 [periplasm] + H+ [periplasm] + Menaquinol 8 [cytosol]
   Genes: LF_bin_15_GM002075
   MetaNetX MNXR99480

4. Hydrogenase (ubiquinone-8: 2 protons) (periplasm)
   Hydrogen [cytosol] + 2 H+ [cytosol] + Ubiquinone-8 [cytosol] => 2 H+ [periplasm] + Ubiquinol-8 [cytosol]
   Genes: LF_bin_15_GM001292
   Rhea 29059, 29060; MetaNetX MNXR100753

5. Hydrogenase (menaquinone8: 2 protons) (periplasm)
   Hydrogen [cytosol] + 2 H+ [cytosol] + Menaquinone 8 [cytosol] => 2 H+ [periplasm] + Menaquinol 8 [cytosol]
   Genes: LF_bin_15_GM001292
   Rhea 29051, 29052; MetaNetX MNXR100754

6. Hydrogenase (Demethylmenaquinone-8: 2 protons) (periplasm), EC 1.18.99.1
   2-Demethylmenaquinone 8 [cytosol] + Hydrogen [cytosol] + 2 H+ [cytosol] => 2-Demethylmenaquinol 8 [cytosol] + 2 H+ [periplasm]
   Genes: LF_bin_15_GM001292
   MetaNetX MNXR100755

7. L-Lactate dehydrogenase (ubiquinone), EC 1.1.2.3
   L-Lactate + Ubiquinone-8 => Pyruvate + Ubiquinol-8  (cytosol)
   Genes: LF_bin_15_GM001974
   MetaNetX MNXR101273

8. L-Lactate dehydrogenase (menaquinone), EC 1.1.2.3
   L-Lactate + Menaquinone 8 => Menaquinol 8 + Pyruvate  (cytosol)
   Genes: LF_bin_15_GM001974
   MetaNetX MNXR101275

9. NADPH Quinone Reductase (Menaquinone-8)
   H+ + Menaquinone 8 + NADPH => Menaquinol 8 + NADP+  (cytosol)
   Genes: LF_bin_15_GM000474 and LF_bin_15_GM001334
   Rhea 29115, 29116; MetaNetX MNXR101892

10. Nitrite Reductase (NADH), EC 1.7.1.15, 1.7.1.4
   5 H+ + 3 NADH + Nitrite => 2 H2O + 3 NAD+ + Ammonium  (cytosol)
   Genes: LF_bin_15_GM000105 or LF_bin_15_GM000373
   Rhea 24628, 24629; KEGG R00787; MetaNetX MNXR102062

11. Succinate dehyrdogenase
   FADH2 + Ubiquinone-8 => FAD + Ubiquinol-8  (cytosol)
   Genes: LF_bin_15_GM002086
   MetaNetX MNXR104630

12. Succinate dehydrogenase (irreversible)
   Ubiquinone-8 + Succinate => Fumarate + Ubiquinol-8  (cytosol)
   Genes: LF_bin_15_GM002086 or (LF_bin_15_GM002085 and LF_bin_15_GM002086)
   Rhea 29187, 29188; MetaNetX MNXR99641

13. Thioredoxin reductase (NADPH), EC 1.6.4.5, 1.8.1.9
   H+ + NADPH + Oxidized thioredoxin => NADP+ + Reduced thioredoxin  (cytosol)
   Genes: LF_bin_15_GM000379 or LF_bin_15_GM001020 or LF_bin_15_GM001552
   KEGG R02016; MetaNetX MNXR104766

Genes: LF_bin_15_GM002075, LF_bin_15_GM001292, LF_bin_15_GM001974, LF_bin_15_GM000474, LF_bin_15_GM001334, LF_bin_15_GM000105, LF_bin_15_GM000373, LF_bin_15_GM002086, LF_bin_15_GM002085, LF_bin_15_GM000379, LF_bin_15_GM001020, LF_bin_15_GM001552